Phosphotransferase system (PTS) - Listeria monocytogenes L99 (serotype 4a)
KEGG pathway lml02060
Organism: Listeria monocytogenes L99 (serotype 4a) (Prokaryotes > Bacteria > Bacilli > Listeria)
The steps and any description are KEGG's general ones. This genome's genes are matched to them by orthology.
Class: Environmental Information Processing > Membrane transport

The phosphoenolpyruvate (PEP)-dependent phosphotransferase system (PTS) is a major mechanism used by bacteria for uptake of carbohydrates, particularly hexoses, hexitols, and disaccharides, where the source of energy is from PEP. The PTS consists of two general components, enzyme I (EI) and histidine phosphocarrier protein (HPr), and of membrane-bound sugar specific permeases (enzymes II). Each enzyme II (EII) complex consists of one or two hydrophobic integral membrane domains (domains C and D) and two hydrophilic domains (domains A and B). EII complexes may exist as distinct proteins or as a single multidomain protein. The PTS catalyzes the uptake of carbohydrates and their conversion into their respective phosphoesters during transport. There are four successive phosphoryl transfers in the PTS. Initial autophosphorylation of EI, using PEP as a substrate, is followed by transfer of the phosphoryl group from EI to HPr. EIIA catalyzes the self-phosphoryl transfer from HPr after which the phosphoryl group is transferred to histidine or cysteine residues of EIIB. The sugar is transported through the membrane-bound EIIC and is phosphorylated by the appropriate sugar-specific EIIB.

[Interactions and regulation (reference wiring, genes placed by orthology)]
Key: -> activation, -| inhibition, => induced expression, =| repressed expression, --- binding, -+- dissociation, ..> indirect effect, -/- lost interaction, ... state change.
ptsI -> ptsH (phosphorylation)
ptsH -> lmo4a_1033 [crr]; lmo4a_0026 [bglF]; the complex of treB + lmo4a_1033 [crr]; the complex of celB group (celB, lmo4a_0033 [celB], lmo4a_0321 [celB], lmo4a_0386 [celB], lmo4a_0890 [celB], lmo4a_0931 [celB], lmo4a_2746 [celB], lmo4a_2771 [celB], lmo4a_2829 [celB], lmo4a_2849 [celB]) + lmo4a_0322 [celA] group (lmo4a_0322 [celA], lmo4a_0387 [celA], lmo4a_0889 [celA], lmo4a_0930 [celA], lmo4a_1097 [celA], lmo4a_1778 [celA], lmo4a_2376 [celA], lmo4a_2745 [celA], lmo4a_2828 [celA], lmo4a_2848 [celA]) + lmo4a_0324 [celC] group (lmo4a_0324 [celC], lmo4a_0888 [celC], lmo4a_0932 [celC], lmo4a_1777 [celC], lmo4a_2319 [celC], lmo4a_2747 [celC], lmo4a_2831 [celC], lmo4a_2846 [celC]); mtlA/lmo4a_2860 [cmtB]; the complex of manN/lmo4a_0023 [manZ]/lmo4a_0787 [manZ] + manM/lmo4a_0022 [manY]/lmo4a_0788 [manY] + manL group (manL, lmo4a_0020 [manXa], lmo4a_0790 [manXa], lmo4a_2048 [manXa]); the complex of lmo4a_0558 [srlE] + lmo4a_0557 [srlB] + lmo4a_0559 [srlA]; the complex of lmo4a_0514 [gatB]/lmo4a_2155 [gatB]/lmo4a_2730 [gatB] + lmo4a_0515 [gatC]/lmo4a_2154 [gatC]/lmo4a_2729 [gatC] + lmo4a_0510 [gatA]/lmo4a_2156 [gatA]/lmo4a_2731 [gatA]; the complex of lmo4a_2713 [ulaA] + lmo4a_2715 [ulaC] + lmo4a_2714 [ulaB]; the complex of lmo4a_2051 [gfrD] + lmo4a_2052 [gfrC] + lmo4a_2053 [gfrB] (phosphorylation)
lmo4a_1033 [crr] is linked to D-Glucose 6-phosphate (relation type not given)
The complex of manN/lmo4a_0023 [manZ]/lmo4a_0787 [manZ] + manM/lmo4a_0022 [manY]/lmo4a_0788 [manY] + manL group is linked to D-Mannose 6-phosphate (relation type not given)
lmo4a_1033 [crr] is linked to Maltose 6'-phosphate/D-Glucose 6-phosphate (relation type not given)
The complex of lmo4a_2051 [gfrD] + lmo4a_2052 [gfrC] + lmo4a_2053 [gfrB] is linked to Fructoselysine 6-phosphate/Glucoselysine-6-phosphate (relation type not given)
lmo4a_0026 [bglF] is linked to Arbutin 6-phosphate/Salicin 6-phosphate (relation type not given)
lmo4a_1033 [crr] is linked to Arbutin 6-phosphate/Salicin 6-phosphate/6-Phospho-beta-D-glucosyl-(1,4)-D-glucose (relation type not given)
lmo4a_1033 [crr] is linked to N-Acetylmuramic acid 6-phosphate (relation type not given)
The complex of treB + lmo4a_1033 [crr] is linked to alpha,alpha'-Trehalose 6-phosphate (relation type not given)
The complex of lmo4a_0514 [gatB]/lmo4a_2155 [gatB]/lmo4a_2730 [gatB] + lmo4a_0515 [gatC]/lmo4a_2154 [gatC]/lmo4a_2729 [gatC] + lmo4a_0510 [gatA]/lmo4a_2156 [gatA]/lmo4a_2731 [gatA] is linked to Galactitol 1-phosphate (relation type not given)
The complex of lmo4a_0558 [srlE] + lmo4a_0557 [srlB] + lmo4a_0559 [srlA] is linked to Sorbitol 6-phosphate (relation type not given)
mtlA/lmo4a_2860 [cmtB] is linked to D-Mannitol 1-phosphate (relation type not given)
The complex of lmo4a_2713 [ulaA] + lmo4a_2715 [ulaC] + lmo4a_2714 [ulaB] is linked to L-Ascorbate 6-phosphate (relation type not given)
The complex of celB group + lmo4a_0322 [celA] group + lmo4a_0324 [celC] group is linked to N,N'-Diacetylchitobiose 6'-phosphate/6-Phospho-beta-D-glucosyl-(1,4)-D-glucose (relation type not given)
ptsH -> fruA group (fruA, lmo4a_0376 [fruA], lmo4a_0413 [fruA], lmo4a_0438 [fruA], lmo4a_2196 [fruA], lmo4a_2796 [fruA], lmo4a_0412 [fruAb], lmo4a_0437 [fruAb], lmo4a_2197 [fruAb], lmo4a_0375 [fruB], lmo4a_0411 [fruB], lmo4a_0436 [fruB], lmo4a_2198 [fruB]) (phosphorylation)
D-Glucose is linked to lmo4a_1033 [crr] (relation type not given)
D-Mannose is linked to the complex of manN/lmo4a_0023 [manZ]/lmo4a_0787 [manZ] + manM/lmo4a_0022 [manY]/lmo4a_0788 [manY] + manL group (relation type not given)
fruB/lmo4a_2153 [fruK] is linked to beta-D-Fructose 1,6-bisphosphate (relation type not given)
Maltose/D-Glucose is linked to lmo4a_1033 [crr] (relation type not given)
Fructoselysine/Glucoselysine is linked to the complex of lmo4a_2051 [gfrD] + lmo4a_2052 [gfrC] + lmo4a_2053 [gfrB] (relation type not given)
Arbutin/Salicin is linked to lmo4a_0026 [bglF] (relation type not given)
Arbutin/Salicin/Cellobiose is linked to lmo4a_1033 [crr] (relation type not given)
alpha,alpha-Trehalose is linked to the complex of treB + lmo4a_1033 [crr] (relation type not given)
N-Acetylmuramate is linked to lmo4a_1033 [crr] (relation type not given)
D-Sorbitol is linked to the complex of lmo4a_0558 [srlE] + lmo4a_0557 [srlB] + lmo4a_0559 [srlA] (relation type not given)
Galactitol is linked to the complex of lmo4a_0514 [gatB]/lmo4a_2155 [gatB]/lmo4a_2730 [gatB] + lmo4a_0515 [gatC]/lmo4a_2154 [gatC]/lmo4a_2729 [gatC] + lmo4a_0510 [gatA]/lmo4a_2156 [gatA]/lmo4a_2731 [gatA] (relation type not given)
Mannitol is linked to mtlA/lmo4a_2860 [cmtB] (relation type not given)
Ascorbate is linked to the complex of lmo4a_2713 [ulaA] + lmo4a_2715 [ulaC] + lmo4a_2714 [ulaB] (relation type not given)
Cellobiose/Chitobiose is linked to the complex of celB group + lmo4a_0322 [celA] group + lmo4a_0324 [celC] group (relation type not given)

[Genes]
ptsI (lmo4a_1019): phosphoenolpyruvate-protein phosphotransferase [K08483; EC 2.7.3.9]
ptsH (lmo4a_1018): phosphocarrier protein [K02784]
lmo4a_1033: PTS system, glucose-specific, IIA component [K02777; EC 2.7.1.-]
lmo4a_0026: PTS system, beta-glucoside-specific, IIABC component [K02757; EC 2.7.1.-]
treB (lmo4a_1311): PTS system, trehalose-specific, IIBC component [K02819; EC 2.7.1.201]
lmo4a_2860: PTS system, mannitol-specific, IIA component [K02798; EC 2.7.1.197]
mtlA (lmo4a_2862): PTS system, mannitol-specific, IIBC component [K02800; EC 2.7.1.197]
lmo4a_0324: PTS system, IIA component [K02759; EC 2.7.1.196, 2.7.1.205]
lmo4a_0888: PTS system, beta-glucoside-specific, IIA component [K02759; EC 2.7.1.196, 2.7.1.205]
lmo4a_0932: PTS system, cellobiose-specific, IIA component [K02759; EC 2.7.1.196, 2.7.1.205]
lmo4a_1777: PTS system, beta-glucoside-specific, IIA component [K02759; EC 2.7.1.196, 2.7.1.205]
lmo4a_2319: PTS system, beta-glucoside-specific, IIA component [K02759; EC 2.7.1.196, 2.7.1.205]
lmo4a_2747: PTS system, beta-glucoside-specific, IIA component [K02759; EC 2.7.1.196, 2.7.1.205]
lmo4a_2831: PTS system, cellobiose-specific, IIA component [K02759; EC 2.7.1.196, 2.7.1.205]
lmo4a_2846: PTS system, beta-glucoside-specific, IIA component [K02759; EC 2.7.1.196, 2.7.1.205]
lmo4a_0322: PTS system, IIB component [K02760; EC 2.7.1.196, 2.7.1.205]
lmo4a_0387: PTS system, beta-glucoside-specific, IIB component [K02760; EC 2.7.1.196, 2.7.1.205]
lmo4a_0889: PTS system, beta-glucoside-specific, IIB component [K02760; EC 2.7.1.196, 2.7.1.205]
lmo4a_0930: PTS system, cellobiose-specific, IIB component [K02760; EC 2.7.1.196, 2.7.1.205]
lmo4a_1097: PTS system, IIB component, putative [K02760; EC 2.7.1.196, 2.7.1.205]
lmo4a_1778: PTS system, beta-glucoside-specific, IIB component [K02760; EC 2.7.1.196, 2.7.1.205]
lmo4a_2376: PTS system, cellobiose-specific, IIB component [K02760; EC 2.7.1.196, 2.7.1.205]
lmo4a_2745: PTS system, beta-glucoside-specific, IIB component [K02760; EC 2.7.1.196, 2.7.1.205]
lmo4a_2828: PTS system, cellobiose-specific, IIB component [K02760; EC 2.7.1.196, 2.7.1.205]
lmo4a_2848: PTS system, beta-glucoside-specific, IIB component [K02760; EC 2.7.1.196, 2.7.1.205]
lmo4a_0033: PTS system, beta-glucoside-specific, IIC component [K02761]
lmo4a_0321: PTS system, IIC component [K02761]
lmo4a_0386: PTS system, beta-glucoside-specific, IIC component [K02761]
lmo4a_0890: PTS system, beta-glucoside-specific, IIC component [K02761]
celB (lmo4a_0918): PTS system, cellobiose-specific, IIC component [K02761]
lmo4a_0931: PTS system, cellobiose-specific, IIC component [K02761]
lmo4a_2746: PTS system, beta-glucoside-specific, IIC component [K02761]
lmo4a_2771: PTS system, cellobiose-specific, IIC component, putative [K02761]
lmo4a_2829: PTS system, cellobiose-specific, IIC component [K02761]
lmo4a_2849: PTS system, beta-glucoside-specific, IIC component [K02761]
lmo4a_0020: PTS system, fructose-specific, IIA component [K02793; EC 2.7.1.191]
lmo4a_0790: PTS system, mannose-specific, IIA component [K02793; EC 2.7.1.191]
lmo4a_2048: PTS system, mannose/fructose/sorbose family, IIA component [K02793; EC 2.7.1.191]
manL (lmo4a_0130): PTS system, mannose-specific, IIAB component [K02794; EC 2.7.1.191]
lmo4a_0022: PTS system, mannose-specific, IIC component, putative [K02795]
manM (lmo4a_0131): PTS system, mannose/fructose/sorbose family, IIC component [K02795]
lmo4a_0788: PTS system, mannose specific, IIC component [K02795]
lmo4a_0023: PTS system, mannose/fructose/sorbose family, IID component [K02796]
manN (lmo4a_0132): PTS system, mannose/fructose/sorbose family, IID component [K02796]
lmo4a_0787: PTS system, mannose specific, IID component [K02796]
lmo4a_2053: PTS system, mannose/fructose/sorbose family, IIB component [K19507; EC 2.7.1.-]
lmo4a_2052: PTS system, mannose/fructose/sorbose family, IIC component [K19508]
lmo4a_2051: PTS system, mannose/fructose/sorbose family, IID component [K19509]
lmo4a_0557: PTS system, glucitol/sorbitol-specific, IIA component [K02781; EC 2.7.1.198]
lmo4a_0558: PTS system, glucitol/sorbitol-specific, IIBC component [K02782; EC 2.7.1.198]
lmo4a_0559: PTS system, glucitol/sorbitol-specific, IIC component [K02783]
lmo4a_0510: PTS system, IIA component [K02773; EC 2.7.1.200]
lmo4a_2156: PTS system, galactitol-specific, IIA component [K02773; EC 2.7.1.200]
lmo4a_2731: PTS system, galactitol-specific, IIA component, putative [K02773; EC 2.7.1.200]
lmo4a_0514: PTS system, galactitol-specific, IIB component [K02774; EC 2.7.1.200]
lmo4a_2155: PTS system galactitol-specific enzyme IIB component [K02774; EC 2.7.1.200]
lmo4a_2730: PTS system, galactitol-specific, IIB component, putative [K02774; EC 2.7.1.200]
lmo4a_0515: PTS system, galactitol-specific, IIC component [K02775]
lmo4a_2154: PTS system, galactitol-specific, IIC component [K02775]
lmo4a_2729: PTS system, galactitol-specific, IIC component [K02775]
lmo4a_2715: PTS system, mannitol-specific, IIA component [K02821; EC 2.7.1.194]
lmo4a_2714: PTS system, mannitol-specific, IIB component [K02822; EC 2.7.1.194]
lmo4a_2713: PTS system, mannitol-specific, IIC component, putative [K03475]
lmo4a_0376: PTS system fructose-specific IIBC component [K02770; EC 2.7.1.202]
lmo4a_0413: PTS system, fructose-specific IIC component [K02770; EC 2.7.1.202]
lmo4a_0438: PTS system, fructose-specific, IIC component [K02770; EC 2.7.1.202]
lmo4a_2196: PTS system, fructose-specific, IIC component [K02770; EC 2.7.1.202]
fruA (lmo4a_2332): PTS system, fructose-specific, IIABC component [K02770; EC 2.7.1.202]
lmo4a_2796: PTS system, fructose-specific, IIABC component [K02770; EC 2.7.1.202]
lmo4a_0412: PTS system, fructose-specific IIB component [K02769; EC 2.7.1.202]
lmo4a_0437: PTS system, fructose-specific, IIB component [K02769; EC 2.7.1.202]
lmo4a_2197: PTS system, fructose-specific, IIB component [K02769; EC 2.7.1.202]
lmo4a_0375: PTS fructose-specific enzyme IIA component [K02768; EC 2.7.1.202]
lmo4a_0411: PTS system, fructose-specific IIA component [K02768; EC 2.7.1.202]
lmo4a_0436: PTS system, fructose-specific, IIA component [K02768; EC 2.7.1.202]
lmo4a_2198: PTS system, fructose-specific, IIA component [K02768; EC 2.7.1.202]
lmo4a_2153: fructose 1-phosphate kinase [K00882; EC 2.7.1.56]
fruB (lmo4a_2333): fructose-1-phosphate kinase [K00882; EC 2.7.1.56]

[Compounds on the reference map, across all species]
Pyruvate; D-Glucose; Ascorbate; Phosphoenolpyruvate; Sucrose; D-Glucose 6-phosphate; D-Fructose; D-Galactose; N-Acetyl-D-glucosamine; D-Mannose; Cellobiose; Maltose; Lactose; D-Mannose 6-phosphate; D-Glucosamine; D-Glucosamine 6-phosphate; D-Fructose 1,6-bisphosphate; N-Acetyl-D-glucosamine 6-phosphate; Mannitol; D-Mannitol 1-phosphate; alpha,alpha'-Trehalose 6-phosphate; Nitrogen; D-Sorbitol; alpha,alpha-Trehalose; D-Fructose 1-phosphate; Sorbitol 6-phosphate; D-Galactose 6-phosphate; N-Acetyl-D-galactosamine; Salicin; Sorbose; Chitobiose; Galactitol; D-Glucoside; D-Galactosamine; N-Acetylmuramate; Sorbose 1-phosphate; Maltose 6'-phosphate; 2-Amino-2-deoxy-D-gluconate; 6-Phospho-beta-D-glucosyl-(1,4)-D-glucose; Lactose 6'-phosphate; Arbutin; Arbutin 6-phosphate; Salicin 6-phosphate; Galactitol 1-phosphate; N-Acetyl-D-galactosamine 6-phosphate; D-Galactosamine 6-phosphate; 2-O-(alpha-D-Mannosyl)-D-glycerate; L-Ascorbate 6-phosphate; Fructoselysine; Fructoselysine 6-phosphate; Sucrose 6-phosphate; N-Acetylmuramic acid 6-phosphate; 2-O-(6-Phospho-alpha-mannosyl)-D-glycerate; D-Glucosaminate-6-phosphate; Glucoselysine; Glucoselysine-6-phosphate; N,N'-Diacetylchitobiose 6'-phosphate

[Related pathways]
Fructose and mannose metabolism
